Threonine and Lysine Metabolism in Klebsiella pneumoniae subsp. pneumoniae MGH 78578
Subsystem of iYL1228 (lolmomarchal/BMI_206_project), a genome-scale metabolic model of Klebsiella pneumoniae subsp. pneumoniae MGH 78578. It holds 17 reactions and 21 genes.

1. aspartate kinase
   L-Aspartate + ATP <-> 4-Phospho-L-aspartate + ADP  (cytoplasm)
   Genes: KPN_04412 or KPN_00002 or KPN_04234

2. aspartate-semialdehyde dehydrogenase
   L-Aspartate 4-semialdehyde + NADP+ + Phosphate <-> 4-Phospho-L-aspartate + H+ + NADPH  (cytoplasm)
   Genes: KPN_03799

3. L-allo-threonine dehydrogenase
   L-Allo-threonine + NADP+ <-> L-2-Amino-3-oxobutanoate + H+ + NADPH  (cytoplasm)
   Genes: KPN_01590

4. homoserine dehydrogenase (NADPH)
   L-Homoserine + NADP+ <-> L-Aspartate 4-semialdehyde + H+ + NADPH  (cytoplasm)
   Genes: KPN_04234 or KPN_00002

5. dihydrodipicolinate synthase
   L-Aspartate 4-semialdehyde + Pyruvate -> 2,3-Dihydrodipicolinate + H+ + 2 H2O  (cytoplasm)
   Genes: KPN_02812

6. dihydrodipicolinate reductase (NADPH)
   2,3-Dihydrodipicolinate + H+ + NADPH -> NADP+ + 2,3,4,5-Tetrahydrodipicolinate  (cytoplasm)
   Genes: KPN_00039

7. tetrahydrodipicolinate succinylase
   H2O + Succinyl-CoA + 2,3,4,5-Tetrahydrodipicolinate -> CoA + N-Succinyl-2-L-amino-6-oxoheptanedioate  (cytoplasm)
   Genes: KPN_00179

8. succinyldiaminopimelate transaminase
   2-Oxoglutarate + N-Succinyl-LL-2,6-diaminoheptanedioate <-> L-Glutamate + N-Succinyl-2-L-amino-6-oxoheptanedioate  (cytoplasm)
   Genes: KPN_03745 or KPN_01493 or KPN_01221

9. homoserine kinase
   ATP + L-Homoserine -> ADP + H+ + O-Phospho-L-homoserine  (cytoplasm)
   Genes: KPN_00003

10. threonine synthase
   H2O + O-Phospho-L-homoserine -> Phosphate + L-Threonine  (cytoplasm)
   Genes: KPN_00004

11. Threonine aldolase
   L-Threonine -> Acetaldehyde + Glycine  (cytoplasm)
   Genes: KPN_02876 or KPN_00903

12. phospho-L-threonine phosphatase (periplasmic)
   H2O + L-Threonine O-3-phosphate -> Phosphate + L-Threonine  (periplasm)
   Genes: KPN_04442

13. succinyl-diaminopimelate desuccinylase
   H2O + N-Succinyl-LL-2,6-diaminoheptanedioate -> LL-2,6-Diaminoheptanedioate + Succinate  (cytoplasm)
   Genes: KPN_02805

14. diaminopimelate epimerase
   LL-2,6-Diaminoheptanedioate <-> Meso-2,6-Diaminoheptanedioate  (cytoplasm)
   Genes: KPN_04308

15. diaminopimelate decarboxylase
   Meso-2,6-Diaminoheptanedioate + H+ -> CO2 + L-Lysine  (cytoplasm)
   Genes: KPN_03252

16. lysine decarboxylase
   H+ + L-Lysine -> 1,5-Diaminopentane + CO2  (cytoplasm)
   Genes: KPN_00500 or KPN_00199

17. L-allo-Threonine Aldolase
   L-Allo-threonine -> Acetaldehyde + Glycine  (cytoplasm)
   Genes: KPN_00903 or KPN_02876

Genes: KPN_03799, KPN_04412, KPN_00002, KPN_04234, KPN_01590, KPN_03252, KPN_04308, KPN_00039, KPN_02812, KPN_00003, KPN_00500, KPN_00199, KPN_04442, KPN_02805, KPN_03745, KPN_01493, KPN_01221, KPN_00179, KPN_00903, KPN_02876, KPN_00004